BiGGr 562_11317: Intracellular demand
Organism: Escherichia coli (genome 562.11317)
6 reactions.
The model file names no subsystems; reactions are grouped by the subsystem or pathway that their identifiers have in BiGG, VMH, KEGG or MetaCyc, so a group may be only a fragment of its pathway.

Boundary reactions, cytosol, leaves the system: S-adenosyl-4-methylthio-2-oxobutanoate; 5-deoxy-D-ribose; oxamate; ammonioacetaldehyde; p-cresol; (2R,4S)-2-methyltetrahydrofuran-2,3,3,4-tetrol.